AGORA2 Helicobacter pylori NQ1712: Pentose phosphate pathway
Organism: Helicobacter pylori NQ1712
17 reactions and 14 genes.
Reactions are grouped by the subsystem they have in other AGORA2 strains.

1. arabinose isomerase (ARABI), EC 5.3.1.3
   D-Arabinose ⇌ D-ribulose  (cytoplasm)

2. D-ribulokinase (reversible) (RBK_Dr), EC 2.7.1.16, 2.7.1.47
   ATP + D-ribulose ⇌ ADP + H+ + D-ribulose 5-phosphate(2-)  (cytoplasm)
   Genes: HPNQ1712_RS05640 or WP_001228616.1
   KEGG R01526; MetaNetX MNXR103432

3. Ribulose 5-Phosphate 3-Epimerase (RPE), EC 5.1.3.1
   D-ribulose 5-phosphate(2-) ⇌ D-xylulose 5-phosphate(2-)  (cytoplasm)
   Genes: WP_000861478.1 or HPNQ1712_RS02510
   KEGG R01529; MetaNetX MNXR104083

4. D-xylulose-5-phosphate:thiamin diphosphate glycolaldehydetransferase (TDPGAT)
   H+ + Thiamine diphosphate + D-xylulose 5-phosphate(2-) ⇌ alpha,beta-Dihydroxyethyl-ThDP + Glyceraldehyde 3-phosphate  (cytoplasm)
   Genes: WP_001988948.1

5. Transaldolase (TALA), EC 2.2.1.2
   Glyceraldehyde 3-phosphate + Sedoheptulose 7-phosphate ⇌ D-Erythrose 4-phosphate + D-Fructose 6-phosphate  (cytoplasm)
   Genes: 981213.3.549_41.peg
   KEGG R01827; MetaNetX MNXR104715

6. Sedoheptulose 1,7-bisphosphate D-glyceraldehyde-3-phosphate-lyase (FBA3), EC 4.1.2.13
   Sedoheptulose 1,7-bisphosphate ⇌ Dihydroxyacetone phosphate + D-Erythrose 4-phosphate  (cytoplasm)
   Genes: HPNQ1712_RS06555
   MetaNetX MNXR2186

7. Transketolase (TKT2), EC 2.2.1.1
   D-Erythrose 4-phosphate + D-xylulose 5-phosphate(2-) ⇌ D-Fructose 6-phosphate + Glyceraldehyde 3-phosphate  (cytoplasm)
   Genes: 981213.3.676_42.peg
   KEGG R01830; MetaNetX MNXR104869

8. Transketolase (TKT1), EC 2.2.1.1
   alpha-D-Ribose 5-phosphate + D-xylulose 5-phosphate(2-) ⇌ Glyceraldehyde 3-phosphate + Sedoheptulose 7-phosphate  (cytoplasm)
   Genes: 981213.3.676_42.peg
   MetaNetX MNXR104868

9. Ribose-5-Phosphate Isomerase (RPI), EC 5.3.1.6
   alpha-D-Ribose 5-phosphate ⇌ D-ribulose 5-phosphate(2-)  (cytoplasm)
   Genes: 981213.3.224_40.peg
   MetaNetX MNXR104084

10. beta-D-Glucose-6-phosphateNADP+ 1-oxoreductase (G6PBDH), EC 1.1.1.49
   beta-D-glucose 6-phosphate + NADP+ ⇌ 6-phospho-D-glucono-1,5-lactone + H+ + NADPH  (cytoplasm)
   Genes: 981213.3.1533_46.peg
   MetaNetX MNXR2456

11. Glucose 6-Phosphate Dehydrogenase (G6PDH2r), EC 1.1.1.363, 1.1.1.49
   D-Glucose 6-phosphate + NADP+ ⇌ 6-phospho-D-glucono-1,5-lactone + H+ + NADPH  (cytoplasm)
   Genes: 981213.3.1533_46.peg
   Rhea 15844; KEGG R00835; MetaNetX MNXR99907

12. 6-Phosphogluconolactonase (PGL), EC 3.1.1.31
   6-phospho-D-glucono-1,5-lactone + H2O → 6-Phospho-D-gluconate + H+  (cytoplasm)
   Genes: 981213.3.1534_31.peg
   Rhea 12559; KEGG R02035; MetaNetX MNXR102539

13. 6-phosphogluconate dehydratase (EDD), EC 4.2.1.12
   6-Phospho-D-gluconate → 2-Dehydro-3-deoxy-D-gluconate 6-phosphate + H2O  (cytoplasm)
   Genes: 981213.3.1532_2.peg
   MetaNetX MNXR1874

14. 2-dehydro-3-deoxy-phosphogluconate aldolase (EDA), EC 4.1.2.14
   2-Dehydro-3-deoxy-D-gluconate 6-phosphate → Glyceraldehyde 3-phosphate + Pyruvate  (cytoplasm)

15. Glucose dehydrogenase (ubiquinone-8 as acceptor), periplasmatic (GLCDepp)
   D-glucose [periplasm] + H2O [periplasm] + Ubiquinone-8 [cytoplasm] → D-gluconate [periplasm] + H+ [periplasm] + Ubiquinol-8 [cytoplasm]

16. gluconokinase (GNK), EC 2.7.1.12
   ATP + D-gluconate → 6-Phospho-D-gluconate + ADP + H+  (cytoplasm)
   Rhea 19436; KEGG R01737; MetaNetX MNXR100390

17. Phosphoribosylpyrophosphate Synthetase (PRPPS), EC 2.7.6.1
   ATP + alpha-D-Ribose 5-phosphate ⇌ AMP + H+ + 5-Phospho-alpha-D-ribose 1-diphosphate  (cytoplasm)
   Genes: HPNQ1712_RS01445 or WP_001863453.1
   MetaNetX MNXR103215